A KEGG organism pathway
Organism: Pantoea sp. MT58 (Prokaryotes > Bacteria > Enterobacteria > Pantoea)
Genes are placed on KEGG's reference pathway by orthology. The organism may not use every step.
Only part of this genome's gene assignments is listed here.

## Reaction sequence 1 (genes listed for only part of it)
Step 1: Malonyl-[acyl-carrier protein] => Malonyl-[acp] methyl ester. S-Adenosyl-L-methionine + Malonyl-[acyl-carrier protein] <=> S-Adenosyl-L-homocysteine + Malonyl-[acp] methyl ester (R09543, EC 2.1.1.197). Catalysed by malonyl-CoA O-methyltransferase: bioC (IAI47_13520).
Step 2: Malonyl-[acp] methyl ester => 3-Ketoglutaryl-[acp] methyl ester. Malonyl-[acp] methyl ester + Malonyl-[acyl-carrier protein] <=> 3-Ketoglutaryl-[acp] methyl ester + CO2 + Acyl-carrier protein (R10115, EC 2.3.1.179, 2.3.1.41). Catalysed by 3-oxoacyl-[acyl-carrier-protein] synthase I: fabB (IAI47_06180); 3-oxoacyl-[acyl-carrier-protein] synthase II: fabF (IAI47_21695).
Step 3: 3-Ketoglutaryl-[acp] methyl ester => 3-Hydroxyglutaryl-[acp] methyl ester. Reaction R10116.
Step 4: 3-Hydroxyglutaryl-[acp] methyl ester => Enoylglutaryl-[acp] methyl ester. 3-Hydroxyglutaryl-[acp] methyl ester <=> Enoylglutaryl-[acp] methyl ester + H2O (R10117, EC 4.2.1.59). Catalysed by 3-hydroxyacyl-[acyl-carrier-protein] dehydratase: fabZ (IAI47_15475).
Step 5: Enoylglutaryl-[acp] methyl ester => Glutaryl-[acp] methyl ester. Enoylglutaryl-[acp] methyl ester + NADPH + H+ <=> Glutaryl-[acp] methyl ester + NADP+ (R10118, EC 1.3.1.10). Catalysed by enoyl-[acyl-carrier protein] reductase I: fabI (IAI47_09355).
Step 6: Glutaryl-[acp] methyl ester => 3-Ketopimeloyl-[acp] methyl ester. Glutaryl-[acp] methyl ester + Malonyl-[acyl-carrier protein] <=> 3-Ketopimeloyl-[acp] methyl ester + CO2 + Acyl-carrier protein (R10119, EC 2.3.1.179, 2.3.1.41). Catalysed by 3-oxoacyl-[acyl-carrier-protein] synthase I: fabB; 3-oxoacyl-[acyl-carrier-protein] synthase II: fabF.
Step 7: 3-Ketopimeloyl-[acp] methyl ester => 3-Hydroxypimeloyl-[acp] methyl ester. Reaction R10120.
Step 8: 3-Hydroxypimeloyl-[acp] methyl ester => Enoylpimeloyl-[acp] methyl ester. 3-Hydroxypimeloyl-[acp] methyl ester <=> Enoylpimeloyl-[acp] methyl ester + H2O (R10121, EC 4.2.1.59). Catalysed by 3-hydroxyacyl-[acyl-carrier-protein] dehydratase: fabZ.
Step 9: Enoylpimeloyl-[acp] methyl ester => Pimeloyl-[acyl-carrier protein] methyl ester. Enoylpimeloyl-[acp] methyl ester + NADPH + H+ <=> Pimeloyl-[acyl-carrier protein] methyl ester + NADP+ (R10122, EC 1.3.1.10). Catalysed by enoyl-[acyl-carrier protein] reductase I: fabI.
Step 10: Pimeloyl-[acyl-carrier protein] methyl ester => Pimeloyl-[acyl-carrier protein]. Pimeloyl-[acyl-carrier protein] methyl ester + H2O <=> Pimeloyl-[acyl-carrier protein] + Methanol (R09725, EC 3.1.1.85). Catalysed by pimeloyl-[acyl-carrier protein] methyl ester esterase: bioH (IAI47_01790).

## Reaction sequence 2
Step 1: Pimeloyl-[acyl-carrier protein] => 8-Amino-7-oxononanoate. Pimeloyl-[acyl-carrier protein] + L-Alanine <=> 8-Amino-7-oxononanoate + Acyl-carrier protein + CO2 (R10124, EC 2.3.1.47). Catalysed by 8-amino-7-oxononanoate synthase: bioF (IAI47_13525).
Step 2: New starting compound: Pimeloyl-CoA => 8-Amino-7-oxononanoate. Pimeloyl-CoA + L-Alanine <=> 8-Amino-7-oxononanoate + CoA + CO2 (R03210, EC 2.3.1.47). Catalysed by 8-amino-7-oxononanoate synthase: bioF.
Step 3: 8-Amino-7-oxononanoate => 7,8-Diaminononanoate. S-Adenosyl-L-methionine + 8-Amino-7-oxononanoate <=> S-Adenosyl-4-methylthio-2-oxobutanoate + 7,8-Diaminononanoate (R03231, EC 2.6.1.62). Catalysed by adenosylmethionine---8-amino-7-oxononanoate aminotransferase: bioA (IAI47_13535).
Step 4: 7,8-Diaminononanoate => Dethiobiotin. ATP + 7,8-Diaminononanoate + CO2 <=> ADP + Orthophosphate + Dethiobiotin (R03182, EC 6.3.3.3). Catalysed by dethiobiotin synthetase: bioD (IAI47_09755), bioD (IAI47_13515).
Step 5: Dethiobiotin => Biotin. Dethiobiotin + Sulfur donor + 2 S-Adenosyl-L-methionine + 2 e- + 2 H+ <=> Biotin + 2 L-Methionine + 2 5'-Deoxyadenosine (R01078, EC 2.8.1.6). Catalysed by biotin synthase: bioB (IAI47_13530).

## Further reactions
* 8-Amino-7-(carboxyamino)nonanoate => Dethiobiotin. 8-Amino-7-(carboxyamino)nonanoate + ATP <=> Dethiobiotin + ADP + Orthophosphate (R12934, EC 6.3.3.3). Catalysed by dethiobiotin synthetase: bioD.
* Biotin => Biotinyl-5'-AMP. ATP + Biotin <=> Diphosphate + Biotinyl-5'-AMP (R01074, EC 6.3.4.15). Catalysed by BirA family transcriptional regulator, biotin operon repressor / biotin---[acetyl-CoA-carboxylase] ligase: birA (IAI47_18175).
* Biotinyl-5'-AMP => Holo-[carboxylase]. Biotinyl-5'-AMP + Apo-[carboxylase] <=> AMP + Holo-[carboxylase] (R05145, EC 6.3.4.15). Catalysed by BirA family transcriptional regulator, biotin operon repressor / biotin---[acetyl-CoA-carboxylase] ligase: birA.

Name of this pathway: Biotin metabolism - Pantoea sp. MT58
KEGG pathway pamt00780
Class: Metabolism > Metabolism of cofactors and vitamins

## Modules complete in this genome
* Biotin biosynthesis, pimeloyl-ACP/CoA => biotin (M00123)
* Pimeloyl-ACP biosynthesis, BioC-BioH pathway, malonyl-ACP => pimeloyl-ACP (M00572)
